A KEGG organism pathway
Organism: Klebsiella variicola DX120E (Prokaryotes > Bacteria > Enterobacteria > Klebsiella)
The steps and any description are KEGG's general ones. This genome's genes are matched to them by orthology.

Genes
* KR75_03775: RNA pyrophosphohydrolase [K08311; EC 3.6.1.-]
* KR75_17590: ribonuclease E [K08300; EC 3.1.26.12]
* KR75_08935: ATP-dependent RNA helicase RhlB [K03732; EC 5.6.2.7]
* KR75_03245: phosphopyruvate hydratase [K01689; EC 4.2.1.11]
* KR75_26605: phosphopyruvate hydratase [K01689; EC 4.2.1.11]
* KR75_05390: polyribonucleotide nucleotidyltransferase [K00962; EC 2.7.7.8]
* KR75_16090: ATP-dependent RNA helicase RhlE [K11927; EC 5.6.2.7]
* KR75_10405: ribonuclease R [K12573; EC 3.1.13.1]
* KR75_05380: DEAD/DEAH family ATP-dependent RNA helicase [K05592; EC 5.6.2.7]
* KR75_09120: ATP-dependent DNA helicase RecQ [K03654; EC 5.6.2.4]
* KR75_08945: transcription termination factor Rho [K03628]
* KR75_08485: permease [K00850; EC 2.7.1.11]
* KR75_08655: 6-phosphofructokinase [K00850; EC 2.7.1.11]
* KR75_11875: molecular chaperone DnaK [K04043]
* KR75_10180: chaperonin GroL [K04077; EC 5.6.1.7]
* KR75_10365: RNA chaperone Hfq [K03666]
* KR75_01690: RNA degradosome polyphosphate kinase [K00937; EC 2.7.4.1]
* KR75_22105: polyphosphate kinase 2 [K22468; EC 2.7.4.34]
* KR75_12505: polynucleotide adenylyltransferase [K00970; EC 2.7.7.19]

This pathway is RNA degradation - Klebsiella variicola DX120E.
KEGG pathway kvd03018
Class: Genetic Information Processing > Folding, sorting and degradation

The correct processing, quality control and turnover of cellular RNA molecules are critical to many aspects in the expression of genetic information. In eukaryotes, two major pathways of mRNA decay exist and both pathways are initiated by poly(A) shortening of the mRNA. In the 5' to 3' pathway, this is followed by decapping which then permits the 5' to 3' exonucleolytic degradation of transcripts. In the 3' to 5' pathway, the exosome, a large multisubunit complex, plays a key role. The exosome exists in archaeal cells, too. In bacteria, endoribonuclease E, a key enzyme involved in RNA decay and processing, organizes a protein complex called degradosome. RNase E or R interacts with the phosphate-dependent exoribonuclease polynucleotide phosphorylase, DEAD-box helicases, and additional factors in the RNA-degrading complex.
